De Novo Triacylglycerol Biosynthesis TG(16:1(9Z)/18:1(9Z)/22:2(13Z,16Z)) (SMP0065559, PW066569)

Organism: Mus musculus
Category: Metabolic

Summary:
A triglyceride (TG, triacylglycerol, TAG, or triacylglyceride) is an ester derived from glycerol and three fatty acids. Triglycerides are the main constituents of body fat in humans and other animals, as well as vegetable fat. They are also present in the blood to enable the bidirectional transference of adipose fat and blood glucose from the liver, and are a major component of human skin oils (Wikipedia). De novo biosynthesis of triglycerides is also known as the phosphatidic acid pathway, and it is mainly associated with the liver and adipose tissue. All membrane-localized enzymes are coloured dark green in the image. First, dihydroxyacetone phosphate (or glycerone phosphate) from glycolysis is used by the cytosolic enzyme glycerol-3-phosphate dehydrogenase [NAD(+)] to synthesize sn-glycerol 3-phosphate. Second, the mitochondrial outer membrane enzyme glycerol-3-phosphate acyltransferase esterifies an acyl-group to the sn-1 position of sn-glycerol 3-phosphate to form 1-acyl-sn-glycerol 3-phosphate (lysophosphatidic acid or LPA). The next three steps are localized to the endoplasmic reticulum membrane. The enzyme 1-acyl-sn-glycerol-3-phosphate acyltransferase converts LPA into phosphatidic acid (1,2-diacyl-sn-glycerol 3-phosphate) by esterifying an acyl-group to the sn-2 position of the glycerol backbone. Next, magnesium-dependent phosphatidate phosphatase catalyzes the conversion of phosphatidic acid into diacylglycerol. Last, the enzyme diacylglycerol O-acyltransferase synthesizes triacylglycerol from diacylglycerol and a fatty acyl-CoA.

Reactions and transport:
1. NADH + Dihydroxyacetone phosphate + Hydrogen Ion => NAD + Glycerol 3-phosphate; enzyme: Glycerol-3-phosphate dehydrogenase [NAD(+)], cytoplasmic (Gpd1)
2. Palmitoleyl-CoA + Glycerol 3-phosphate => Coenzyme A + LPA(16:1(9Z)/0:0); enzyme: Glycerol-3-phosphate acyltransferase 1, mitochondrial (Gpam)
3. Transport: LPA(16:1(9Z)/0:0) [Mitochondrial Outer Membrane] => LPA(16:1(9Z)/0:0) [Endoplasmic Reticulum Membrane]
4. LPA(16:1(9Z)/0:0) + Oleoyl-CoA => Coenzyme A + PA(16:1(9Z)/18:1(9Z)); enzyme: 1-acyl-sn-glycerol-3-phosphate acyltransferase beta (Agpat2)
5. PA(16:1(9Z)/18:1(9Z)) + Water => DG(16:1(9Z)/18:1(9Z)/0:0) + Phosphate; enzyme: Phosphatidate phosphatase LPIN1 (Lpin1)
6. DG(16:1(9Z)/18:1(9Z)/0:0) + Docosadienoyl-CoA => TG(16:1(9Z)/18:1(9Z)/22:2(13Z,16Z)) + Coenzyme A; enzyme: Diacylglycerol O-acyltransferase 1 (Dgat1)

Linked pathways:
Glycolysis via Dihydroxyacetone phosphate

Proteins:
Diacylglycerol O-acyltransferase 1 (Dgat1, Q9Z2A7); Glycerol-3-phosphate acyltransferase 1, mitochondrial (Gpam, Q61586); Phosphatidate phosphatase LPIN1 (Lpin1, Q91ZP3); 1-acyl-sn-glycerol-3-phosphate acyltransferase beta (Agpat2, Q8K3K7); Glycerol-3-phosphate dehydrogenase [NAD(+)], cytoplasmic (Gpd1, P13707)

Metabolites:
Coenzyme A; DG(16:1(9Z)/18:1(9Z)/0:0); Dihydroxyacetone phosphate; Docosadienoyl-CoA; Glycerol 3-phosphate; Hydrogen Ion; LPA(16:1(9Z)/0:0); NAD; NADH; Oleoyl-CoA; PA(16:1(9Z)/18:1(9Z)); Palmitoleyl-CoA; Phosphate; TG(16:1(9Z)/18:1(9Z)/22:2(13Z,16Z)); Water